AGORA2 Cutibacterium acnes SK187: Citric acid cycle
Organism: Cutibacterium acnes SK187
21 reactions and 23 genes.

- Citrate <-> cis-Aconitate + Water in the cytosol. aconitase (half-reaction A, Citrate hydro-lyase) (EC 4.2.1.3), encoded by unknown gene and (WP_002517957.1 or HMPREF1034_RS05780). MetaNetX MNXR443.
- cis-Aconitate + Water <-> Isocitrate in the cytosol. aconitase (half-reaction B, Isocitrate hydro-lyase) (EC 4.2.1.3), encoded by (WP_002517957.1 or HMPREF1034_RS05780) and unknown gene. MetaNetX MNXR30609.
- Isocitrate + Nicotinamide adenine dinucleotide phosphate -> 2-Oxoglutarate + Carbon dioxide + Nicotinamide adenine dinucleotide phosphate - reduced in the cytosol. Isocitrate Dehydrogenase (NADP) (EC 1.1.1.42), encoded by 686659.3.745_10.peg or 686659.3.745_10.peg.
- Carbon dioxide + Reduced ferredoxin + Succinyl-CoA <-> 2-Oxoglutarate + Coenzyme A + Oxidized ferredoxin + proton in the cytosol. 2-oxoglutarate synthase (rev) (EC 1.2.7.3), encoded by 686659.3.587_15.peg. MetaNetX MNXR84838.
- 2-Oxoglutarate + proton + Thiamine diphosphate -> 3-Carboxy-1-hydroxypropyl-ThPP + Carbon dioxide in the cytosol. 2-oxoglutarate dehydrogenase (EC 1.2.4.2), encoded by 686659.3.1201_11.peg. MetaNetX MNXR70375.
- 3-Carboxy-1-hydroxypropyl-ThPP + lipoamide <-> S-Succinyldihydrolipoamide + Thiamine diphosphate in the cytosol. 3-Carboxy-1-hydroxypropyl-ThPP:lipoamide (EC 1.2.4.2), encoded by 686659.3.1201_11.peg. MetaNetX MNXR79613.
- Citrate + Coenzyme A + proton <-> Acetyl-CoA + Water + Oxaloacetate in the cytosol. Oxaloacetate synthase, reversible (EC 2.3.3.1, 2.3.3.3, 4.1.3.7), encoded by 686659.3.2140.peg or 686659.3.670.peg. MetaNetX MNXR1298.
- L-malate + Nicotinamide adenine dinucleotide <-> proton + Nicotinamide adenine dinucleotide - reduced + Oxaloacetate in the cytosol. Malate Dehydrogenase (EC 1.1.1.299, 1.1.1.37), encoded by 686659.3.747_38.peg. Rhea 21435; KEGG R00342; MetaNetX MNXR101439.
- ITP(3-) + Oxaloacetate -> Carbon dioxide + IDP(3-) + Phosphoenolpyruvate in the cytosol. ITP oxaloacetate carboxy lyase adding ITP phosphoenolpyruvate forming, irreversible, encoded by HMPREF1034_RS05150.
- ATP + Oxaloacetate <-> ADP + Carbon dioxide + Phosphoenolpyruvate in the cytosol. phosphoenolpyruvate carboxykinase (EC 4.1.1.49), no gene assigned. MetaNetX MNXR4383.
- Flavin adenine dinucleotide reduced + Ubiquinone-8 <-> Flavin adenine dinucleotide oxidized + Ubiquinol-8 in the cytosol. succinate dehyrdogenase (EC 1.3.99.1), encoded by (HMPREF1034_RS00155 or HMPREF1034_RS06310) and (HMPREF1034_RS06315 or HMPREF1034_RS00160). MetaNetX MNXR84240.
- Fumarate + Menaquinol 8 -> Menaquinone 8 + Succinate in the cytosol. fumarate reductase (EC 1.3.99.1), encoded by 686659.3.2125_22.peg or 686659.3.898_22.peg or 686659.3.899_23.peg. MetaNetX MNXR26704.
- Menaquinone 8 + Succinate -> Fumarate + Menaquinol 8 in the cytosol. succinate dehydrogenase (irreversible) (menaquinone8), encoded by 686659.3.2124_30.peg or 686659.3.897_30.peg.
- 2-Demethylmenaquinol 8 + Fumarate -> 2-Demethylmenaquinone 8 + Succinate in the cytosol. fumarate reductase (EC 1.3.99.1), encoded by 686659.3.2125_22.peg or 686659.3.898_22.peg or 686659.3.899_23.peg. MetaNetX MNXR69006.
- Flavin adenine dinucleotide oxidized + Succinate -> Flavin adenine dinucleotide reduced + Fumarate in the cytosol. succinate dehydrogenase, no gene assigned.
- Fumarate + Ubiquinol-8 -> Ubiquinone-8 + Succinate in the cytosol. fumarate reductase (EC 1.3.99.1), no gene assigned.
- Ubiquinone-8 + Succinate -> Fumarate + Ubiquinol-8 in the cytosol. succinate dehydrogenase (irreversible) (EC 1.3.5.2), encoded by 686659.3.2124_30.peg or 686659.3.897_30.peg. MetaNetX MNXR69008.
- Fumarate + Water <-> L-malate in the cytosol. Fumarase (EC 4.2.1.2), encoded by 686659.3.15_36.peg. Rhea 12463; KEGG R01082; MetaNetX MNXR99705.
- L-malate + Nicotinamide adenine dinucleotide -> Carbon dioxide + Nicotinamide adenine dinucleotide - reduced + Pyruvate in the cytosol. malic enzyme (NAD) (EC 1.1.1.38), encoded by HMPREF1034_RS08885 or HMPREF1034_RS06605. MetaNetX MNXR3470.
- ATP + Coenzyme A + Succinate <-> ADP + hydrogenphosphate + Succinyl-CoA in the cytosol. succinyl-CoA synthetase (ADP-forming) (EC 6.2.1.5), encoded by 686659.3.761_20.peg or 686659.3.762_21.peg. MetaNetX MNXR4958.
- dihydrolipoamide + Succinyl-CoA -> S-Succinyldihydrolipoamide + Coenzyme A in the cytosol. succinyl-CoA:enzyme N6-(dihydrolipoyl)lysine S-succinyltransferase, irreversible, encoded by 686659.3.1201_11.peg.

Genes: 686659.3.1201_11.peg, WP_002517957.1, HMPREF1034_RS05780, 686659.3.2125_22.peg, 686659.3.898_22.peg, 686659.3.899_23.peg, 686659.3.15_36.peg, 686659.3.745_10.peg, 686659.3.747_38.peg, HMPREF1034_RS08885, HMPREF1034_RS06605, HMPREF1034_RS05150, 686659.3.2140.peg, 686659.3.670.peg, 686659.3.587_15.peg, HMPREF1034_RS00155, HMPREF1034_RS06310, HMPREF1034_RS06315, HMPREF1034_RS00160, 686659.3.2124_30.peg, 686659.3.897_30.peg, 686659.3.761_20.peg, 686659.3.762_21.peg